Carbon fixation in photosynthetic organisms in Bifidobacterium longum (strain NCC 2705)
Subsystem of Path2Models BMID000000140459, a genome-scale metabolic model of Bifidobacterium longum (strain NCC 2705). It holds 20 reactions and 25 genes.
The model assigns no subsystems; reactions are grouped by the KEGG pathway of their KEGG reaction, so a group may be only a fragment of its pathway. Arrows are two-way because the pipeline did not curate directions.

reaction | equation | compartment | EC | gene rule | PMID
MNXR2184_i: D-fructose-1,6-bisphosphate D-glyceraldehyde-3-phosphate-lyase (glycerone-phosphate-forming) | D-fructofuranose 1,6-bisphosphate(4-) <=> D-glyceraldehyde 3-phosphate + glycerone phosphate | intracellular | 4.1.2.13 | BL0550 or MetaCyc_GI1E_1221_MONOMER | -
MNXR2549_i: D-glyceraldehyde-3-phosphate:NAD+ oxidoreductase (phosphorylating) | H(+) + NADH(2-) + 3-phosphonato-D-glyceroyl phosphate(4-) <=> D-glyceraldehyde 3-phosphate + NAD(+) + phosphate | intracellular | 1.2.1.12, 1.2.1.13, 1.2.1.59 | BL1363 or MetaCyc_GI1E_205_MONOMER | -
MNXR5115_i: D-glyceraldehyde-3-phosphate aldose-ketose-isomerase | glycerone phosphate <=> D-glyceraldehyde 3-phosphate | intracellular | 5.3.1.1 | BL0708 or MetaCyc_GI1E_372_MONOMER | -
MNXR56324_i: Sedoheptulose-7-phosphate:D-glyceraldehyde-3-phosphate glycolaldehyde transferase | sedoheptulose 7-phosphate(2-) + D-glyceraldehyde 3-phosphate <=> D-xylulose 5-phosphate(2-) + D-ribose 5-phosphate | intracellular | 2.2.1.1 | BL0716 or MetaCyc_GI1E_380_MONOMER | -
MNXR55894_i: D-ribose-5-phosphate aldose-ketose-isomerase | D-ribulose 5-phosphate(2-) <=> D-ribose 5-phosphate | intracellular | 5.3.1.20, 5.3.1.6 | BL1623 or MetaCyc_GI1E_1605_MONOMER | -
MNXR4653_i: D-Ribulose-5-phosphate 3-epimerase | D-xylulose 5-phosphate(2-) <=> D-ribulose 5-phosphate(2-) | intracellular | 5.1.3.1 | BL0753 or MetaCyc_GI1E_421_MONOMER | -
MNXR35646_i: D-Fructose 6-phosphate:D-glyceraldehyde-3-phosphate glycolaldehyde transferase | D-xylulose 5-phosphate(2-) + D-erythrose 4-phosphate(2-) <=> D-glyceraldehyde 3-phosphate + beta-D-fructofuranose 6-phosphate(2-) | intracellular | 2.2.1.1 | BL0716 or MetaCyc_GI1E_380_MONOMER | -
MNXR2550_i: D-glyceraldehyde-3-phosphate:NADP+ oxidoreductase (phosphorylating) | H(+) + 3-phosphonato-D-glyceroyl phosphate(4-) + NADPH <=> NADP(+) + D-glyceraldehyde 3-phosphate + phosphate | intracellular | 1.2.1.13, 1.2.1.59 | BL1363 or MetaCyc_GI1E_205_MONOMER | -
MNXR5894_i: D-Xylulose 5-phosphate D-glyceraldehyde-3-phosphate-lyase (adding phosphate; acetyl-phosphate-forming) | H2O + acetyl phosphate(2-) + D-glyceraldehyde 3-phosphate <=> D-xylulose 5-phosphate(2-) + phosphate | intracellular | 4.1.2.22, 4.1.2.9 | MetaCyc_GI1E_625_MONOMER | -
MNXR3471_i: (S)-Malate:NADP+ oxidoreductase(oxaloacetate-decarboxylating) | CO(2) + pyruvate + NADPH <=> NADP(+) + (S)-malate | intracellular | 1.1.1.38, 1.1.1.39, 1.1.1.40, 4.1.1.3 | - | -
MNXR3470_i: (S)-malate:NAD+ oxidoreductase (decarboxylating) | NAD(+) + (S)-malate <=> NADH(2-) + CO(2) + pyruvate | intracellular | 1.1.1.38, 1.1.1.39, 1.1.1.40, 4.1.1.3 | - | -
MNXR4381_i: phosphate:oxaloacetate carboxy-lyase (adding phosphate;phosphoenolpyruvate-forming) | H(+) + oxaloacetate + phosphate <=> CO(2) + H2O + phosphoenolpyruvate | intracellular | 4.1.1.31 | BL0604 | -
MNXR4383_i: ATP:oxaloacetate carboxy-lyase (transphosphorylating;phosphoenolpyruvate-forming) | CO(2) + ADP + phosphoenolpyruvate <=> ATP + oxaloacetate | intracellular | 4.1.1.49 | BL0604 or MetaCyc_GI1E_1277_MONOMER | -
MNXR32641_i: L-Aspartate:2-oxoglutarate aminotransferase | oxaloacetate + L-glutamate <=> 2-oxoglutarate + L-aspartate(1-) | intracellular | 2.6.1.1 | BL0783 or BL0712 or MetaCyc_GI1E_1301_MONOMER or MetaCyc_GI1E_1726_MONOMER or MetaCyc_GI1E_449_MONOMER or MetaCyc_GI1E_1500_MONOMER | -
MNXR32635_i: L-Alanine:2-oxoglutarate aminotransferase | pyruvate + L-glutamate <=> 2-oxoglutarate + L-alanine zwitterion | intracellular | 2.6.1.2 | BL0712 or BL0783 or MetaCyc_GI1E_376_MONOMER | -
MNXR3464_i: (S)-malate:NAD+ oxidoreductase | H(+) + NADH(2-) + oxaloacetate <=> NAD(+) + (S)-malate | intracellular | 1.1.1.299, 1.1.1.37, 1.1.1.38 | - | -
MNXR37112_i: D-fructose-6-phosphate D-erythrose-4-phosphate-lyase (adding phosphate; acetyl-phosphate-forming) | H2O + D-erythrose 4-phosphate(2-) + acetyl phosphate(2-) <=> beta-D-fructofuranose 6-phosphate(2-) + phosphate | intracellular | 4.1.2.22, 4.1.2.9 | BL0959 | -
MNXR39683_i: D-Fructose-1,6-bisphosphate 1-phosphohydrolase | H2O + D-fructofuranose 1,6-bisphosphate(4-) <=> beta-D-fructofuranose 6-phosphate(2-) + phosphate | intracellular | 3.1.3.11 | - | -
MNXR2186_i: Sedoheptulose 1,7-bisphosphate D-glyceraldehyde-3-phosphate-lyase | D-erythrose 4-phosphate(2-) + glycerone phosphate <=> sedoheptulose 1,7-bisphosphate(4-) | intracellular | 4.1.2.-, 4.1.2.13 | BL0550 | -
MNXR4189_i: ATP:3-phospho-D-glycerate 1-phosphotransferase | 3-phosphonato-D-glyceroyl phosphate(4-) + ADP <=> 3-phospho-D-glycerate + ATP | intracellular | 2.7.2.3 | BL0707 or MetaCyc_GI1E_371_MONOMER | -